Methane metabolism in Faecalibacterium prausnitzii
Subsystem of 853.268 (emmamglass/ProbioticsAndWomensHealth), a genome-scale metabolic model of Faecalibacterium prausnitzii. It holds 7 reactions and 12 genes.
The model file names no subsystems; reactions are grouped by the subsystem or pathway that their identifiers have in BiGG, VMH, KEGG or MetaCyc, so a group may be only a fragment of its pathway.
The model names genes by KEGG entries, such as twi:Thewi_0374. These are probably homologs, not this organism's own genes.

1. carbon-monoxide,water:ferredoxin oxidoreductase (rxn33380_c), EC 1.2.7.4
   CO2 + 3 H+ + Reducedferredoxin ⇌ CO + H2O + Oxidizedferredoxin  (cytosol)
   Genes: twi:Thewi_0374

2. Fructose-Bisphosphate Aldolase, Putative (rxn31335_c), EC 4.1.2.13
   Glycerone-phosphate + Glyceraldehyde3-phosphate ⇌ D-fructose-1,6-bisphosphate  (cytosol)
   Genes: fpr:FP2_25510 or htl:HPTL_0834

3. Phosphofructokinase (rxn34257_c), EC 2.7.1.11
   ATP + D-fructose-6-phosphate ⇌ ADP + D-fructose-1,6-bisphosphate + H+  (cytosol)
   Genes: fpra:CG447_05920 or fpra:CG447_01140 or fpra:CG447_00670 or fpa:FPR_20400

4. Fructose-1,6-Bisphosphatase, Putative / D-Fructose-1,6-Bisphosphate 1-Phosphohydrolase, Putative / Fbpase, Putative (rxn31218_c), EC 3.1.3.11
   H2O + D-fructose-1,6-bisphosphate ⇌ Phosphate + D-fructose-6-phosphate  (cytosol)
   Genes: fpr:FP2_18140

5. 5,10-methylenetetrahydromethanopterin:glycine hydroxymethyltransferase (rxn15964_c), EC 2.1.2.-, 2.1.2.1
   H4MPT + L-Serine ⇌ 5,10-Methylenetetrahydromethanopterin + H2O + Glycine  (cytosol)
   Genes: fpa:FPR_28030

6. rxn07849 (rxn07849_c), EC 1.2.99.5
   Formylmethanofuran + H2O ⇌ Methanofuran + Formate  (cytosol)
   Genes: afg:AFULGI_00004370 or dat:HRM2_03480

7. Formate dehydrogenase (NADP+) (rxn33750_c), EC 1.17.1.10, 1.2.1.43
   NADP + Formate → NADPH + CO2  (cytosol)
   Genes: dml:Dmul_27610

Genes: fpra:CG447_05920, fpra:CG447_01140, fpra:CG447_00670, fpa:FPR_20400, twi:Thewi_0374, dml:Dmul_27610, fpr:FP2_25510, htl:HPTL_0834, fpa:FPR_28030, afg:AFULGI_00004370, dat:HRM2_03480, fpr:FP2_18140